mono-trans, poly-cis decaprenyl phosphate biosynthesis in an organism or community that the file does not name
Subsystem of protein (wtscott31/megasphaera-mjr8396c-gem), a genome-scale metabolic model of an organism or community that the file does not name. It holds 3 reactions and 1 gene.

1. Isopentenyl-diphosphate delta3-delta2-isomerase, EC 5.3.3.2
   Isopentenyldiphosphate <=> DMAPP  (cytosol)

2. Isopentenyl phosphate isomerase, EC 5.3.3.2
   Isopentenyl phosphate <=> DMAP  (cytosol)

3. (2Z,6E)-farnesyl-diphosphate:isopentenyl-diphosphate farnesylcistransferase (adding 7 isopentenyl units), EC 2.5.1.86
   7 Isopentenyldiphosphate + (2Z,6E)-Farnesyl diphosphate => 7 PPi + 9 H+ + (2Z,6Z,10Z,14Z,18Z,22Z,26Z,30Z,34E)-Decaprenyl diphosphate  (cytosol)
   Genes: WP_035010577.1